Path2Models BMID000000141539: Methane metabolism
Organism: Desulfurococcus kamchatkensis (strain 1221n / DSM 18924)
24 reactions and 47 genes.
The model assigns no subsystems; reactions are grouped by the KEGG pathway of their KEGG reaction, so a group may be only a fragment of its pathway. Arrows are two-way because the pipeline did not curate directions.

1. D-fructose-1,6-bisphosphate D-glyceraldehyde-3-phosphate-lyase (glycerone-phosphate-forming), EC 4.1.2.13
   D-fructofuranose 1,6-bisphosphate(4-) ⇌ D-glyceraldehyde 3-phosphate + glycerone phosphate  (intracellular)
   Genes: fba [DKAM_0616] or fbp [DKAM_1247] or MetaCyc_GHYH_623_MONOMER

2. D-Fructose-1,6-bisphosphate 1-phosphohydrolase, EC 3.1.3.11
   H2O + D-fructofuranose 1,6-bisphosphate(4-) ⇌ beta-D-fructofuranose 6-phosphate(2-) + phosphate  (intracellular)
   Genes: fbp [DKAM_1247] or MetaCyc_GHYH_1285_MONOMER

3. D-arabino-hex-3-ulose-6-phosphate isomerase, EC 5.3.1.27
   beta-D-fructofuranose 6-phosphate(2-) ⇌ D-arabino-hex-3-ulose 6-phosphate(2-)  (intracellular)
   Genes: hxlB [DKAM_0222] or MetaCyc_GHYH_226_MONOMER

4. D-arabino-hex-3-ulose-6-phosphate formaldehyde-lyase (D-ribulose-5-phosphate-forming), EC 4.1.2.-, 4.1.2.43
   D-ribulose 5-phosphate(2-) + formaldehyde ⇌ D-arabino-hex-3-ulose 6-phosphate(2-)  (intracellular)
   Genes: DKAM_RS07115 [DKAM_1456] or MetaCyc_GHYH_1508_MONOMER

5. ATP:D-fructose-6-phosphate 1-phosphotransferase, EC 2.7.1.11
   H(+) + D-fructofuranose 1,6-bisphosphate(4-) + ADP ⇌ ATP + beta-D-fructofuranose 6-phosphate(2-)  (intracellular)
   Genes: fbp [DKAM_1247]

6. O-phospho-L-serine phosphohydrolase, EC 3.1.3.2, 3.1.3.26, 3.1.3.3, 3.1.3.8
   H2O + O-phospho-L-serine ⇌ L-serine + phosphate  (intracellular)
   Genes: DKAM_RS03815 [DKAM_0808] or MetaCyc_GHYH_816_MONOMER

7. 5,10-Methylenetetrahydrofolate:glycine hydroxymethyltransferase, EC 2.1.2.1
   (6R)-5,10-methylenetetrahydrofolate + H2O + glycine ⇌ L-serine + (6S)-5,6,7,8-tetrahydrofolate  (intracellular)
   Genes: glyA [DKAM_0300] or gcvT [DKAM_0299] or MetaCyc_GHYH_304_MONOMER

8. 5,10-methylenetetrahydromethanopterin:glycine hydroxymethyltransferase, EC 2.1.2.-, 2.1.2.1
   H2O + glycine + 5,10-methylenetetrahydromethanopterin(3-) ⇌ L-serine + 5,6,7,8-tetrahydromethanopterin(3-)  (intracellular)
   Genes: glyA [DKAM_0300]

9. carbon monoxide dehydrogenase/acetyl-CoA synthase (CODH/ACS), EC 1.2.7.4, 1.2.99.2, 2.1.1.245, 2.3.1.-, 2.3.1.169
   H(+) + acetyl-CoA(4-) + 5,6,7,8-tetrahydromethanopterin(3-) ⇌ CoA + 5-methyl-5,6,7,8-tetrahydromethanopterin + carbon monoxide(1+)  (intracellular)
   Genes: DKAM_RS01780 [DKAM_0376] or DKAM_RS01785 [DKAM_0377] or DKAM_RS03480 [DKAM_0735] or DKAM_RS03485 [DKAM_0736] or DKAM_RS03500 [DKAM_0739]

10. carbon-monoxide,water:ferredoxin oxidoreductase, EC 1.2.7.4
   CO(2) + reduced ferredoxin ⇌ oxidized ferredoxin + H2O + carbon monoxide(1+)  (intracellular)
   Genes: DKAM_RS01780 [DKAM_0376] or DKAM_RS01785 [DKAM_0377] or DKAM_RS03480 [DKAM_0735] or DKAM_RS03485 [DKAM_0736] or DKAM_RS03500 [DKAM_0739]

11. pyruvate:ferredoxin 2-oxidoreductase (CoA-acetylating), EC 1.2.7.-, 1.2.7.1
   H(+) + CO(2) + reduced ferredoxin + acetyl-CoA(4-) ⇌ CoA + oxidized ferredoxin + pyruvate  (intracellular)
   Genes: DKAM_RS02745 [DKAM_0578] or porA [DKAM_0579] or DKAM_RS02755 [DKAM_0580] or DKAM_RS02760 [DKAM_0581] or DKAM_RS05755 [DKAM_1185] or DKAM_RS05760 [DKAM_1186] or DKAM_RS05765 [DKAM_1187] or DKAM_RS05770 [DKAM_1188] or lpdA [DKAM_0296] or MetaCyc_GHYH_585_MONOMER or MetaCyc_GHYH_586_MONOMER or MetaCyc_GHYH_587_MONOMER or MetaCyc_GHYH_588_MONOMER

12. ATP:pyruvate,water phosphotransferase, EC 2.7.9.2
   H2O + pyruvate + ATP ⇌ 2 H(+) + AMP + phosphoenolpyruvate + phosphate  (intracellular)
   Genes: ppsA [DKAM_0631] or pyk [DKAM_1243] or MetaCyc_GHYH_638_MONOMER

13. 2-phospho-D-glycerate hydro-lyase (phosphoenolpyruvate-forming), EC 4.2.1.11
   H2O + phosphoenolpyruvate ⇌ 2-phospho-D-glycerate  (intracellular)
   Genes: eno [DKAM_1440] or MetaCyc_GHYH_1492_MONOMER

14. 2-Phospho-D-glycerate 2,3-phosphomutase, EC 5.4.2.1, 5.4.2.4
   3-phospho-D-glycerate ⇌ 2-phospho-D-glycerate  (intracellular)
   Genes: apgM [DKAM_0338] or MetaCyc_GHYH_342_MONOMER

15. ATP:(R)-glycerate 2-phosphotransferase, EC 2.7.1.165, 2.7.1.31
   H(+) + 2-phospho-D-glycerate + ADP ⇌ D-glycerate + ATP  (intracellular)

16. phosphate:oxaloacetate carboxy-lyase (adding phosphate;phosphoenolpyruvate-forming), EC 4.1.1.31
   H(+) + oxaloacetate + phosphate ⇌ CO(2) + H2O + phosphoenolpyruvate  (intracellular)
   Genes: DKAM_RS06720 [DKAM_1379]

17. Formylmethanofuran:(acceptor) oxidoreductase, EC 1.2.99.5
   4 H(+) + methanofuranate(4-) + CO(2) + AH2 ⇌ N-formylmethanofuran(5-) + H2O + an oxidized electron acceptor  (intracellular)
   Genes: DKAM_RS07005 [DKAM_1436]

18. R08060, EC 1.2.99.5
   N-formylmethanofuran(5-) + H2O ⇌ methanofuranate(4-) + formate  (intracellular)
   Genes: DKAM_RS07005 [DKAM_1436]

19. L-Serine:glyoxylate aminotransferase, EC 2.6.1.45
   L-serine + glyoxylate ⇌ glycine + 3-hydroxypyruvate  (intracellular)
   Genes: glyA [DKAM_0300] or MetaCyc_GHYH_676_MONOMER

20. Acetate:CoA ligase (AMP-forming), EC 6.2.1.1
   diphosphate(3-) + AMP + acetyl-CoA(4-) ⇌ CoA + acetate + ATP  (intracellular)
   Genes: acs [DKAM_0846] or DKAM_RS04400 [DKAM_0929] or MetaCyc_GHYH_854_MONOMER

21. S-(hydroxymethyl)glutathione synthase, EC 4.4.1.22
   formaldehyde + glutathione ⇌ S-(hydroxymethyl)glutathione(1-)  (intracellular)

22. (S)-malate:NAD+ oxidoreductase, EC 1.1.1.299, 1.1.1.37, 1.1.1.38
   H(+) + NADH(2-) + oxaloacetate ⇌ NAD(+) + (S)-malate  (intracellular)

23. 3-Phospho-D-glycerate:NAD+ 2-oxidoreductase, EC 1.1.1.95
   H(+) + NADH(2-) + 3-phospho-hydroxypyruvate ⇌ 3-phospho-D-glycerate + NAD(+)  (intracellular)
   Genes: DKAM_RS04055 [DKAM_0857] or MetaCyc_GHYH_866_MONOMER

24. 3-Phosphoserine:2-oxoglutarate aminotransferase, EC 2.6.1.52
   2-oxoglutarate + O-phospho-L-serine ⇌ 3-phospho-hydroxypyruvate + L-glutamate  (intracellular)
   Genes: MetaCyc_GHYH_930_MONOMER

Genes: fba, fbp, MetaCyc_GHYH_623_MONOMER, eno, MetaCyc_GHYH_1492_MONOMER, apgM, MetaCyc_GHYH_342_MONOMER, MetaCyc_GHYH_1285_MONOMER, DKAM_RS02745, porA, DKAM_RS02755, DKAM_RS02760, DKAM_RS05755, DKAM_RS05760, DKAM_RS05765, DKAM_RS05770, lpdA, MetaCyc_GHYH_585_MONOMER, MetaCyc_GHYH_586_MONOMER, MetaCyc_GHYH_587_MONOMER, MetaCyc_GHYH_588_MONOMER, DKAM_RS07115, MetaCyc_GHYH_1508_MONOMER, hxlB, MetaCyc_GHYH_226_MONOMER, DKAM_RS04055, MetaCyc_GHYH_866_MONOMER, DKAM_RS03815, MetaCyc_GHYH_816_MONOMER, glyA, gcvT, MetaCyc_GHYH_304_MONOMER, ppsA, pyk, MetaCyc_GHYH_638_MONOMER, DKAM_RS01780, DKAM_RS01785, DKAM_RS03480, DKAM_RS03485, DKAM_RS03500, DKAM_RS07005, DKAM_RS06720, acs, DKAM_RS04400, MetaCyc_GHYH_854_MONOMER, MetaCyc_GHYH_676_MONOMER, MetaCyc_GHYH_930_MONOMER